AGORA2 Escherichia coli PA7: CoA synthesis
Organism: Escherichia coli PA7
12 reactions and 11 genes.

- 3-methyl-2-oxobutanoate + H2O + 5,10-Methylenetetrahydrofolate => 2-Dehydropantoate + 5,6,7,8-Tetrahydrofolate in the cytosol. 3-methyl-2-oxobutanoate hydroxymethyltransferase (EC 2.1.2.11), encoded by 1005491.3.1002.peg.
- 2-Dehydropantoate + H+ + NADPH => NADP+ + (R)-Pantoate in the cytosol. 2-dehydropantoate 2-reductase (EC 1.1.1.169), encoded by 1005491.3.1364.peg.
- beta-alanine + ATP + (R)-Pantoate => AMP + H+ + (R)-Pantothenate + Diphosphate in the cytosol. pantothenate synthase (EC 6.3.2.1), encoded by 1005491.3.1001.peg.
- ATP + (R)-Pantothenate => D-4-Phosphopantothenate + ADP + H+ in the cytosol. Pantothenate Kinase (EC 2.7.1.33), encoded by 1005491.3.5343_7.peg.
- D-4-Phosphopantothenate + ATP + L-cysteine => N-((R)-4-Phosphopantothenoyl)-L-cysteine + AMP + H+ + Diphosphate in the cytosol. Phosphopantothenate-Cysteine Ligase (EC 6.3.2.-, 6.3.2.5), encoded by ECPA7_RS25830.
- N-((R)-4-Phosphopantothenoyl)-L-cysteine + H+ => CO2 + Pantetheine 4-phosphate in the cytosol. Phosphopantothenoylcysteine Decarboxylase (EC 4.1.1.36), encoded by 1005491.3.131.peg.
- ATP + H+ + Pantetheine 4-phosphate => Dephospho-CoA + Diphosphate in the cytosol. Phosphopantetheine Adenylyltransferase (Ec 2.7.7.3), encoded by 1005491.3.136_15.peg.
- ATP + Dephospho-CoA => ADP + CoA + H+ in the cytosol. Dephospho Coenzyme A Kinase (EC 2.7.1.24), encoded by 1005491.3.968_12.peg.
- ATP + pantetheine <=> ADP + H+ + Pantetheine 4-phosphate in the cytosol. ATP:Pantothenate 4-Phosphotransferase (EC 2.7.1.33), encoded by 1005491.3.5343_7.peg.
- D-4-Phosphopantothenate + CTP + L-cysteine => N-((R)-4-Phosphopantothenoyl)-L-cysteine + CMP + H+ + Diphosphate in the cytosol. (R)-4-Phosphopantothenate:L-Cysteine Ligase Ec:6.3.2.5, encoded by 1005491.3.131.peg.
- apoprotein + CoA => acyl carrier protein + H+ + adenosine 3,5-bismonophosphate(4-) in the cytosol. acyl-carrier protein synthase (EC 2.7.8.7), encoded by ECPA7_RS06595 or ECPA7_RS16535.
- acyl carrier protein + H2O => apoprotein + H+ + Pantetheine 4-phosphate in the cytosol. [acyl-carrier-protein] phosphodiesterase (EC 3.1.4.14), encoded by ECPA7_RS20610.